Plant polysaccharide degradation in Escherichia coli OK1180
Subsystem of AGORA2 Escherichia coli OK1180, a genome-scale metabolic model of Escherichia coli OK1180, version 2.01. It holds 3 reactions and 1 gene.

1. a-galactosidase (melibiose) (GALS3), EC 3.2.1.22
   Water + Melibiose -> D-Galactose + D-glucose  (cytosol)
   Genes: ECOK1180_RS05325

2. a-galactosidase (stachyose) (STYSGH), EC 3.2.1.22
   Water + Stachyose <-> D-Galactose + Raffinose  (cytosol)
   Genes: ECOK1180_RS05325

3. Raffinose galactohydrolase (RAFGH), EC 3.2.1.22
   Water + Raffinose -> D-Galactose + Sucrose  (cytosol)
   Genes: ECOK1180_RS05325